# Homologous recombination - Shewanella sp. LC6
KEGG pathway shen03440
Organism: Shewanella sp. LC6 (Prokaryotes > Bacteria > other Gammaproteobacteria > Alteromonadales)
Derived from the reference map by orthology, which does not show that the pathway is active here.
Only part of this genome's gene assignments is listed here.
Class: Genetic Information Processing > Replication and repair

Homologous recombination (HR) is essential for the accurate repair of DNA double-strand breaks (DSBs), potentially lethal lesions. HR takes place in the late S-G2 phase of the cell cycle and involves the generation of a single-stranded region of DNA, followed by strand invasion, formation of a Holliday junction, DNA synthesis using the intact strand as a template, branch migration and resolution. It is investigated that RecA/Rad51 family proteins play a central role. The breast cancer susceptibility protein Brca2 and the RecQ helicase BLM (Bloom syndrome mutated) are tumor suppressors that maintain genome integrity, at least in part, through HR.

## Genes
- ruvC (FJD32_012515): crossover junction endodeoxyribonuclease RuvC [K01159; EC 3.1.21.10]
- polA (FJD32_022575): DNA polymerase I [K02335; EC 2.7.7.7]
- dnaE (FJD32_015230): DNA polymerase III subunit alpha [K02337; EC 2.7.7.7]
- dnaN (FJD32_000010): DNA polymerase III subunit beta [K02338; EC 2.7.7.7]
- holB (FJD32_010225): DNA polymerase III subunit delta' [K02341; EC 2.7.7.7]
- dnaQ (FJD32_011065): DNA polymerase III subunit epsilon [K02342; EC 2.7.7.7]
- recA (FJD32_006160): recombination protein RecA [K03553]
- recD (FJD32_010590): exodeoxyribonuclease V subunit alpha [K03581; EC 3.1.11.5]
- recO (FJD32_016460): DNA repair protein RecO (recombination protein O) [K03584]
- recN (FJD32_006045): DNA repair protein RecN (Recombination protein N) [K03631]
